Nitrotoluene degradation in Streptococcus agalactiae
Subsystem of 1311.983 (emmamglass/PATHGENN), a genome-scale metabolic model of Streptococcus agalactiae. It holds 3 reactions and 2 genes.
The model file names no subsystems; reactions are grouped by the subsystem or pathway that their identifiers have in BiGG, VMH, KEGG or MetaCyc, so a group may be only a fragment of its pathway.
Gene identifiers with a prefix, such as caph:CGC49_06600, appear to be sequence matches in KEGG and can belong to other species.

1. rxn07804 (rxn07804_c), EC 1.-.-.-
   Trinitrotoluene + 2 NADPH + 2 H+ <=> 4-Hydroxylamino-2,6-dinitrotoluene + H2O + 2 NADP  (cytosol)
   Genes: caph:CGC49_06600 or grs:C7S20_18170

2. rxn07807 (rxn07807_c), EC 1.-.-.-
   2 NADH + 2 H+ + Trinitrotoluene <=> H2O + 2 NAD + 4-Hydroxylamino-2,6-dinitrotoluene  (cytosol)
   Genes: caph:CGC49_06600 or grs:C7S20_18170

3. rxn07832 (rxn07832_c), EC 1.-.-.-
   2 NADH + 2 H+ + Trinitrotoluene <=> 2-Hydroxylamino-4,6-dinitrotoluene + H2O + 2 NAD  (cytosol)
   Genes: caph:CGC49_06600 or grs:C7S20_18170

Genes: caph:CGC49_06600, grs:C7S20_18170